De Novo Triacylglycerol Biosynthesis TG(22:2(13Z,16Z)/24:1(15Z)/22:4(7Z,10Z,13Z,16Z)) (SMP0025103, PW025978)

Organism: Homo sapiens
Category: Metabolic

Reactions and transport
1. NADH + Dihydroxyacetone phosphate + Hydrogen Ion => NAD + Glycerol 3-phosphate; catalysed by Glycerol-3-phosphate dehydrogenase [NAD(+)], cytoplasmic (GPD1)
2. Docosadienoyl-CoA + Glycerol 3-phosphate => Coenzyme A + LPA(22:2(13Z,16Z)/0:0); catalysed by Glycerol-3-phosphate acyltransferase 1, mitochondrial (GPAM)
3. Nervonoyl-CoA + LPA(22:2(13Z,16Z)/0:0) => Coenzyme A + PA(22:2(13Z,16Z)/24:1(15Z)); catalysed by 1-acyl-sn-glycerol-3-phosphate acyltransferase alpha (AGPAT1)
4. Water + PA(22:2(13Z,16Z)/24:1(15Z)) => DG(22:2(13Z,16Z)/24:1(15Z)/0:0) + Phosphate; catalysed by Phosphatidate phosphatase LPIN1 (LPIN1)
5. DG(22:2(13Z,16Z)/24:1(15Z)/0:0) + Adrenoyl-CoA => Coenzyme A + TG(22:2(13Z,16Z)/24:1(15Z)/22:4(7Z,10Z,13Z,16Z)); catalysed by Diacylglycerol O-acyltransferase 1 (DGAT1)

Linked pathways
Glycolysis via Dihydroxyacetone phosphate

Proteins
Glycerol-3-phosphate acyltransferase 1, mitochondrial (GPAM, Q9HCL2); Glycerol-3-phosphate dehydrogenase [NAD(+)], cytoplasmic (GPD1, P21695); 1-acyl-sn-glycerol-3-phosphate acyltransferase alpha (AGPAT1, Q99943); Diacylglycerol O-acyltransferase 1 (DGAT1, O75907); Phosphatidate phosphatase LPIN1 (LPIN1, Q14693)

Metabolites
Adrenoyl-CoA; Coenzyme A; DG(22:2(13Z,16Z)/24:1(15Z)/0:0); Dihydroxyacetone phosphate; Docosadienoyl-CoA; Glycerol 3-phosphate; Hydrogen Ion; LPA(22:2(13Z,16Z)/0:0); NAD; NADH; Nervonoyl-CoA; PA(22:2(13Z,16Z)/24:1(15Z)); Phosphate; TG(22:2(13Z,16Z)/24:1(15Z)/22:4(7Z,10Z,13Z,16Z)); Water

Summary
A triglyceride (TG, triacylglycerol, TAG, or triacylglyceride) is an ester derived from glycerol and three fatty acids. Triglycerides are the main constituents of body fat in humans and other animals, as well as vegetable fat. They are also present in the blood to enable the bidirectional transference of adipose fat and blood glucose from the liver, and are a major component of human skin oils. (Wikipedia) De novo biosynthesis of triglycerides is also known as the phosphatidic acid pathway, and it is mainly associated with the liver and adipose tissue. All membrane-localized enzymes are coloured dark green in the image. First, dihydroxyacetone phosphate (or glycerone phosphate) from glycolysis is used by the cytosolic enzyme glycerol-3-phosphate dehydrogenase [NAD(+)] to synthesize sn-glycerol 3-phosphate. Second, the mitochondrial outer membrane enzyme glycerol-3-phosphate acyltransferase esterifies an acyl-group to the sn-1 position of sn-glycerol 3-phosphate to form 1-acyl-sn-glycerol 3-phosphate (lysophosphatidic acid or LPA). The next three steps are localized to the endoplasmic reticulum membrane. The enzyme 1-acyl-sn-glycerol-3-phosphate acyltransferase converts LPA into phosphatidic acid (1,2-diacyl-sn-glycerol 3-phosphate) by esterifying an acyl-group to the sn-2 position of the glycerol backbone. Next, magnesium-dependent phosphatidate phosphatase catalyzes the conversion of phosphatidic acid into diacylglycerol. Last, the enzyme diacylglycerol O-acyltransferase synthesizes triacylglycerol from diacylglycerol and a fatty acyl-CoA.

References
PMID 18238778, PMID 21873652, PMID 16214399, PMID 8944226, PMID 24549054, PMID 7772607, PMID 14702039, PMID 17974005